KBase model GCF_000186265.1: One carbon pool by folate
Organism: Cellulophaga algicola DSM 14237
7 reactions and 4 genes.
The model file names no subsystems; reactions are grouped by the subsystem or pathway that their identifiers have in BiGG, VMH, KEGG or MetaCyc, so a group may be only a fragment of its pathway.

1. 5-methyltetrahydrofolate:NADP+ oxidoreductase, EC 1.5.1.20
   NADP + 5-Methyltetrahydrofolate ⇌ NADPH + H+ + 5-10-Methylenetetrahydrofolate  (cytosol)
   Genes: CELAL_RS10815

2. 5,10-methylenetetrahydrofolate:NADP+ oxidoreductase, EC 1.5.1.5
   NADP + 5-10-Methylenetetrahydrofolate ⇌ NADPH + 5-10-Methenyltetrahydrofolate  (cytosol)
   Genes: CELAL_RS02870

3. 5,10-Methenyltetrahydrofolate 5-hydrolase(decyclizing), EC 3.5.4.9
   H2O + 5-10-Methenyltetrahydrofolate ⇌ H+ + 10-Formyltetrahydrofolate  (cytosol)
   Genes: CELAL_RS02870

4. 5-methyltetrahydrofolate:NAD+ oxidoreductase, EC 1.5.1.20
   NAD + 5-Methyltetrahydrofolate ⇌ NADH + H+ + 5-10-Methylenetetrahydrofolate  (cytosol)
   Genes: CELAL_RS10815

5. 5-Formyltetrahydrofolate cyclo-ligase (ADP-forming), EC 6.3.3.2
   ATP + 5-Formyltetrahydrofolate → ADP + Phosphate + 5-10-Methenyltetrahydrofolate  (cytosol)
   Genes: CELAL_RS05940

6. 5,6,7,8-Tetrahydrofolate:NADP+ oxidoreductase, EC 1.5.1.3
   NADP + Tetrahydrofolate ⇌ NADPH + H+ + Dihydrofolate  (cytosol)
   Genes: CELAL_RS10630

7. Dihydrofolate:NADP+ oxidoreductase, EC 1.5.1.3
   NADP + Dihydrofolate ⇌ NADPH + H+ + Folate  (cytosol)
   Genes: CELAL_RS10630